712411.0 (lanl/friendlyNets): Histidine metabolism
Organism: Olsenella sp. oral taxon 807
11 reactions and 11 genes.
The model file names no subsystems; reactions are grouped by the subsystem or pathway that their identifiers have in BiGG, VMH, KEGG or MetaCyc, so a group may be only a fragment of its pathway.

- L-histidinol-phosphate + 2-Oxoglutarate <-> imidazole acetol-phosphate + L-Glutamate in the cytosol. 5-Amino-2-oxopentanoate:2-oxoglutarate aminotransferase (EC 2.6.1.9), encoded by WP_050344741.1.
- ATP + PRPP -> Phosphoribosyl-ATP + PPi + H+ in the cytosol. 1-(5-phospho-D-ribosyl)-ATP:diphosphate phospho-alpha-D-ribosyl-transferase (EC 2.4.2.17), encoded by WP_050343522.1 or WP_050343522.1.
- H2O + Phosphoribosyl-ATP -> PPi + 2 H+ + Phosphoribosyl-AMP in the cytosol. Phosphoribosyl-ATP pyrophosphohydrolase (EC 3.6.1.31), encoded by WP_050343534.1.
- Phosphoribosyl-AMP + H2O <-> phosphoribosylformiminoaicar-phosphate in the cytosol. 1-(5-phospho-D-ribosyl)-AMP 1,6-hydrolase (EC 3.5.4.19), encoded by WP_050343532.1.
- H+ + phosphoribosylformiminoaicar-phosphate <-> phosphoribulosylformimino-AICAR-phosphate in the cytosol. N-(5'-Phospho-D-ribosylformimino)-5-amino-1- (5''-phospho-D-ribosyl)-4-imidazolecarboxamide ketol-isomerase (EC 5.3.1.16), encoded by WP_050343528.1.
- L-Glutamine + phosphoribulosylformimino-AICAR-phosphate -> D-erythro-imidazol-glycerol-phosphate + L-Glutamate + 2 H+ + AICAR in the cytosol. Imidazole-glycerol-3-phosphate synthase (EC 2.4.2.-, 4.1.3.-, 4.3.2.10), encoded by WP_050343526.1 or WP_050343530.1.
- D-erythro-imidazol-glycerol-phosphate -> H2O + imidazole acetol-phosphate in the cytosol. D-erythro-1-(Imidazol-4-yl)glycerol 3-phosphate hydro-lyase (EC 4.2.1.19), encoded by WP_083443785.1.
- H2O + L-histidinol-phosphate -> L-Histidinol + Phosphate in the cytosol. L-Histidinol-phosphate phosphohydrolase (EC 3.1.3.15), encoded by WP_050341313.1.
- NAD + L-Histidinol <-> L-Histidinal + NADH + H+ in the cytosol. L-Histidinol:NAD+ oxidoreductase (EC 1.1.1.23), encoded by WP_050343524.1.
- H2O + NAD + L-Histidinal -> L-Histidine + NADH + 2 H+ in the cytosol. L-Histidinal:NAD+ oxidoreductase (EC 1.1.1.23), encoded by WP_050343524.1.
- Imidazole acetaldehyde + H2O + NAD -> 4-Imidazoleacetate + NADH + 2 H+ in the cytosol. Imidazole acetaldehyde:NAD+ oxidoreductase (EC 1.2.1.3), encoded by WP_050340772.1.

Genes: WP_050344741.1, WP_050343522.1, WP_050341313.1, WP_050343524.1, WP_050343532.1, WP_050343528.1, WP_050343526.1, WP_050343530.1, WP_050340772.1, WP_050343534.1, WP_083443785.1